Cardiolipin Biosynthesis CL(i-12:0/a-17:0/i-24:0/i-17:0) (SMP0050407, PW051315)

Organism: Homo sapiens
Category: Disease

Description
Cardiolipin (CL) is an important component of the inner mitochondrial membrane where it constitutes about 20% of the total lipid composition. It is essential for the optimal function of numerous enzymes that are involved in mitochondrial energy metabolism. (Wikipedia) Cardiolipin biosynthesis occurs mainly in the mitochondria, but there also exists an alternative synthesis route for CDP-diacylglycerol that takes place in the endoplasmic reticulum. This second route may supplement this pathway. All membrane-localized enzymes are coloured dark green in the image. First, dihydroxyacetone phosphate (or glycerone phosphate) from glycolysis is used by the cytosolic enzyme glycerol-3-phosphate dehydrogenase [NAD(+)] to synthesize sn-glycerol 3-phosphate. Second, the mitochondrial outer membrane enzyme glycerol-3-phosphate acyltransferase esterifies an acyl-group to the sn-1 position of sn-glycerol 3-phosphate to form 1-acyl-sn-glycerol 3-phosphate (lysophosphatidic acid or LPA). Third, the enzyme 1-acyl-sn-glycerol-3-phosphate acyltransferase converts LPA into phosphatidic acid (PA or 1,2-diacyl-sn-glycerol 3-phosphate) by esterifying an acyl-group to the sn-2 position of the glycerol backbone. PA is then transferred to the inner mitochondrial membrane to continue cardiolipin synthesis. Fourth, magnesium-dependent phosphatidate cytidylyltransferase catalyzes the conversion of PA into CDP-diacylglycerol. Fifth, CDP-diacylglycerol--glycerol-3-phosphate 3-phosphatidyltransferase synthesizes phosphatidylglycerophosphate (PGP). Sixth, phosphatidylglycerophosphatase and protein-tyrosine phosphatase dephosphorylates PGP to form phosphatidylglycerol (PG). Last, cardiolipin synthase catalyzes the synthesis of cardiolipin by transferring a phosphatidyl group from a second CDP-diacylglycerol to PG. It requires a divalent metal cation cofactor. Newly synthesized cardiolipins undergo remodeling, a process carried out by the enzyme tafazzin. A mutated tafazzin gene disrupts this post-synthetic remodeling and causes Barth syndrome (BTHS), an X-linked human disease (PMID: 16973164). BTHS patients seem to lack acyl specificity and consequently, many potential cardiolipin species can exist (PMID: 16226238).

Reactions
1. NADH + Dihydroxyacetone phosphate + Hydrogen Ion => NAD + Glycerol 3-phosphate; catalysed by Glycerol-3-phosphate dehydrogenase [NAD(+)], cytoplasmic (GPD1)
2. Isododecanoyl-CoA + Glycerol 3-phosphate => Coenzyme A + LPA(i-12:0/0:0); catalysed by Glycerol-3-phosphate acyltransferase 1, mitochondrial (GPAM)
3. LPA(i-12:0/0:0) + Anteisoheptadecanoyl-CoA => Coenzyme A + PA(i-12:0/a-17:0); catalysed by 1-acyl-sn-glycerol-3-phosphate acyltransferase epsilon (AGPAT5)
4. Cytidine triphosphate + PA(i-12:0/a-17:0) => CDP-DG(i-12:0/a-17:0) + Pyrophosphate; catalysed by Phosphatidate cytidylyltransferase 2 (CDS2); EC 2.7.7.41
5. CDP-DG(i-12:0/a-17:0) + Glycerol 3-phosphate => Cytidine monophosphate + PGP(i-12:0/a-17:0); catalysed by CDP-diacylglycerol--glycerol-3-phosphate 3-phosphatidyltransferase, mitochondrial (PGS1); EC 2.7.8.5
6. Water + PGP(i-12:0/a-17:0) => Phosphate + PG(i-12:0/a-17:0); catalysed by Phosphatidylglycerophosphatase and protein-tyrosine phosphatase 1 (PTPMT1)
7. CDP-DG(i-24:0/i-17:0) + PG(i-12:0/a-17:0) => Cytidine monophosphate + CL(i-12:0/a-17:0/i-24:0/i-17:0); catalysed by Cardiolipin synthase (CRLS1)

Linked pathways
Glycolysis via Dihydroxyacetone phosphate

Proteins
Phosphatidate cytidylyltransferase 2 (CDS2, O95674); Cardiolipin synthase (CRLS1, Q9UJA2); CDP-diacylglycerol--glycerol-3-phosphate 3-phosphatidyltransferase, mitochondrial (PGS1, Q32NB8); Glycerol-3-phosphate acyltransferase 1, mitochondrial (GPAM, Q9HCL2); Glycerol-3-phosphate dehydrogenase [NAD(+)], cytoplasmic (GPD1, P21695); Phosphatidylglycerophosphatase and protein-tyrosine phosphatase 1 (PTPMT1, Q8WUK0); 1-acyl-sn-glycerol-3-phosphate acyltransferase epsilon (AGPAT5, Q9NUQ2)

Metabolites
Anteisoheptadecanoyl-CoA; CDP-DG(i-12:0/a-17:0); CDP-DG(i-24:0/i-17:0); CL(i-12:0/a-17:0/i-24:0/i-17:0); Coenzyme A; Cytidine monophosphate; Cytidine triphosphate; Dihydroxyacetone phosphate; Glycerol 3-phosphate; Hydrogen Ion; Isododecanoyl-CoA; LPA(i-12:0/0:0); NAD; NADH; PA(i-12:0/a-17:0); PG(i-12:0/a-17:0); PGP(i-12:0/a-17:0); Phosphate; Pyrophosphate; Water

References
PMID 16678169, PMID 21173190, PMID 22409430, PMID 18238778, PMID 16460752, PMID 24549054, PMID 7772607, PMID 14702039, PMID 17974005